modelKMX_Insulin (edkerk/pcSecYeastSpecies): Reactions with no subsystem (part 38 of 115)
Organism: an organism or community that the file does not name
17127 reactions and 738 genes.

7180. KLMA_60506_ERADM2_sec_Cue1p_Ubc6p_Ubc7p_Doa10p_complex
   KLMA_60506_misf_G4 -> KLMA_60506_misf_G5  (endoplasmic reticulum)

7181. KLMA 60506 ERAD sec Dsk2p Rad23p Uba1p complex (KLMA_60506_ERAD7C_sec_Dsk2p_Rad23p_Uba1p_complex)
   KLMA 60506 misf G6 -> KLMA 60506 misfolding  (cytoplasm)

7182. KLMA_60506_degradation_misfolding_c
   KLMA 60506 misfolding -> KLMA 60506 subunit  (cytoplasm)

7183. r_KLMA_60506_subunit_degradation
   453 ATP + 453 H2O + KLMA 60506 subunit -> 453 H+ + 453 ADP + 453 phosphate + 25 L-glycine + 20 L-serine + 18 L-glutamate + 19 L-glutamine + 25 L-aspartate + 20 L-alanine + 16 L-asparagine + 14 L-arginine + 21 L-threonine + 3 L-cysteine + 3 L-tryptophan + 5 L-methionine + 40 L-leucine + 26 L-valine + 20 L-isoleucine + 26 L-lysine + 16 L-proline + 7 L-histidine + 10 L-phenylalanine + 16 L-tyrosine  (cytoplasm)

7184. KLMA_60506_cycle_accumulation
   KLMA_60506_misf -> KLMA_60506_misf2  (endoplasmic reticulum)

7185. KLMA_60506 Mature (KLMA_60506_Mature)
   KLMA_60506[Golgi] -> KLMA 60506 mature[Golgi]  (Golgi)

7186. KLMA_60506_mature_GLER3_final demand (KLMA_60506_GLER3_Final_demand)
   KLMA_60506_mature -> KLMA_60506_folding  (endoplasmic reticulum)

7187. KLMA_60507_ERAD2B
   KLMA_60507_misf -> KLMA_60507_misf_G1  (endoplasmic reticulum)

7188. KLMA_60507_ER no real function3 (KLMA_60507_ERAD3B)
   KLMA_60507_misf_G1 -> KLMA_60507_misf_G2  (endoplasmic reticulum)

7189. KLMA_60507_ER no real function4 (KLMA_60507_ERAD4B)
   KLMA_60507_misf_G2 -> KLMA_60507_misf_G3  (endoplasmic reticulum)

7190. KLMA 60507 GPImisfoldII (KLMA_60507_ERAD5B)
   KLMA_60507_misf_G3 -> KLMA_60507_misf_G4  (endoplasmic reticulum)

7191. KLMA_60507_Survaliancecplx formation of misfoled protein_Yos9p_Hrd3p_Hrd1p_Usa1p_Der1p (KLMA_60507_ERADL_sec_Cue1p_Ubc6p_Ubc7p_Yos9p_Hrd1p_Hrd3p_Der1p_Usa1p_complex)
   KLMA_60507_misf_G4 -> KLMA_60507_misf_G5  (endoplasmic reticulum)

7192. KLMA 60507 ERAD sec Dsk2p Rad23p Uba1p complex (KLMA_60507_ERAD7C_sec_Dsk2p_Rad23p_Uba1p_complex)
   KLMA 60507 misf G6 -> KLMA 60507 misfolding  (cytoplasm)

7193. KLMA_60507_degradation_misfolding_c
   KLMA 60507 misfolding -> KLMA 60507 subunit  (cytoplasm)

7194. r_KLMA_60507_subunit_degradation
   1056 ATP + 1056 H2O + KLMA 60507 subunit -> 1056 H+ + 1056 ADP + 1056 phosphate + 60 L-glycine + 100 L-serine + 40 L-glutamate + 28 L-glutamine + 29 L-aspartate + 57 L-alanine + 54 L-asparagine + 35 L-arginine + 44 L-threonine + 6 L-cysteine + 9 L-tryptophan + 20 L-methionine + 74 L-leucine + 53 L-valine + 48 L-isoleucine + 37 L-lysine + 30 L-proline + 16 L-histidine + 47 L-phenylalanine + 27 L-tyrosine  (cytoplasm)

7195. KLMA_60507_cycle_accumulation
   KLMA_60507_misf -> KLMA_60507_misf2  (endoplasmic reticulum)

7196. KLMA_60507 Mature (KLMA_60507_Mature)
   KLMA_60507[Golgi] -> KLMA 60507 mature[Golgi]  (Golgi)

7197. KLMA 60515 M9 ERAD2B (KLMA_60515_ERAD2B)
   KLMA_60515_M9_misf -> KLMA_60515_M9_misf_G1  (endoplasmic reticulum)

7198. KLMA 60515 M9 GPImisfoldII (KLMA_60515_ERAD5B)
   KLMA_60515_M9_misf_G3 -> KLMA_60515_M9_misf_G4  (endoplasmic reticulum)

7199. KLMA_60515_M9_Survaliancecplx formation of misfoled protein_Yos9p_Hrd3p_Hrd1p_Usa1p_Der1p (KLMA_60515_ERADL_sec_Cue1p_Ubc6p_Ubc7p_Yos9p_Hrd1p_Hrd3p_Der1p_Usa1p_complex)
   KLMA_60515_M9_misf_G4 -> KLMA_60515_M9_misf_G5  (endoplasmic reticulum)

7200. KLMA_60515_degradation_misfolding_c
   KLMA 60515 misfolding -> KLMA 60515 subunit  (cytoplasm)

7201. r_KLMA_60515_subunit_degradation
   348 ATP + 348 H2O + KLMA 60515 subunit -> 348 H+ + 348 ADP + 348 phosphate + 19 L-glycine + 19 L-serine + 6 L-glutamate + 6 L-glutamine + 11 L-aspartate + 19 L-alanine + 12 L-asparagine + 11 L-arginine + 18 L-threonine + 4 L-cysteine + 5 L-tryptophan + 12 L-methionine + 19 L-leucine + 18 L-valine + 27 L-isoleucine + 18 L-lysine + 11 L-proline + 5 L-histidine + 14 L-phenylalanine + 15 L-tyrosine  (cytoplasm)

7202. KLMA 60515 M9 cycle accumulation (KLMA_60515_cycle_accumulation)
   KLMA_60515_M9_misf -> KLMA_60515_M9_misf2  (endoplasmic reticulum)

7203. KLMA 60515 M8 GLNG Golgi N linked glycosylation I sec Och1p complex (KLMA_60515_GLNG_Golgi_N_linked_glycosylation_I_sec_Och1p_complex)
   2 GDP-alpha-D-mannose[Golgi] + KLMA 60515 M8[Golgi] -> 2 GDP[Golgi] + KLMA 60515 M8 GNG G1[Golgi]  (Golgi)

7204. KLMA 60515 M8 GLNG Golgi N linked glycosylation II sec MPOLI complex (KLMA_60515_GLNG_Golgi_N_linked_glycosylation_II_sec_MPOLI_complex)
   2 GDP-alpha-D-mannose[Golgi] + KLMA 60515 M8 GNG G1[Golgi] -> 2 GDP[Golgi] + KLMA 60515 M8 GNG G2[Golgi]  (Golgi)

7205. KLMA 60515 M8 GLNG Golgi N linked glycosylation III sec MPoLII complex (KLMA_60515_GLNG_Golgi_N_linked_glycosylation_III_sec_MPoLII_complex)
   15.6 GDP-alpha-D-mannose[Golgi] + KLMA 60515 M8 GNG G2[Golgi] -> 15.6 GDP[Golgi] + KLMA 60515 M8 GNG G3[Golgi]  (Golgi)

7206. KLMA 60515 M8 GLNG Golgi N linked glycosylation II sec Mnn1p Mnn2p Mnn5p complex (KLMA_60515_GLNG_Golgi_N_linked_glycosylation_II_sec_Mnn1p_Mnn2p_Mnn5p_complex)
   2 GDP-alpha-D-mannose[Golgi] + KLMA 60515 M8 GNG G3[Golgi] -> 2 GDP[Golgi] + KLMA 60515 M8 GNG G4[Golgi]  (Golgi)

7207. KLMA_60515_M8_GNG_G4 Mature (KLMA_60515_Mature)
   KLMA 60515 M8 GNG G4[Golgi] -> KLMA 60515 M8 GNG G4 mature[Golgi]  (Golgi)

7208. KLMA 60520 M9 ERAD2B (KLMA_60520_ERAD2B)
   KLMA_60520_M9_misf -> KLMA_60520_M9_misf_G1  (endoplasmic reticulum)

7209. KLMA 60520 M9 GPImisfoldII (KLMA_60520_ERAD5B)
   KLMA_60520_M9_misf_G3 -> KLMA_60520_M9_misf_G4  (endoplasmic reticulum)

7210. KLMA_60520_M9_Survaliancecplx formation of misfoled protein_Yos9p_Hrd3p_Hrd1p_Usa1p_Der1p (KLMA_60520_ERADL_sec_Cue1p_Ubc6p_Ubc7p_Yos9p_Hrd1p_Hrd3p_Der1p_Usa1p_complex)
   KLMA_60520_M9_misf_G4 -> KLMA_60520_M9_misf_G5  (endoplasmic reticulum)

7211. KLMA_60520_degradation_misfolding_c
   KLMA 60520 misfolding -> KLMA 60520 subunit  (cytoplasm)

7212. r_KLMA_60520_subunit_degradation
   874 ATP + 874 H2O + KLMA 60520 subunit -> 874 H+ + 874 ADP + 874 phosphate + 38 L-glycine + 50 L-serine + 33 L-glutamate + 19 L-glutamine + 22 L-aspartate + 34 L-alanine + 36 L-asparagine + 27 L-arginine + 40 L-threonine + 15 L-cysteine + 27 L-tryptophan + 18 L-methionine + 50 L-leucine + 57 L-valine + 42 L-isoleucine + 38 L-lysine + 23 L-proline + 20 L-histidine + 48 L-phenylalanine + 37 L-tyrosine  (cytoplasm)

7213. KLMA 60520 M9 cycle accumulation (KLMA_60520_cycle_accumulation)
   KLMA_60520_M9_misf -> KLMA_60520_M9_misf2  (endoplasmic reticulum)

7214. KLMA 60520 M8 GLNG Golgi N linked glycosylation I sec Och1p complex (KLMA_60520_GLNG_Golgi_N_linked_glycosylation_I_sec_Och1p_complex)
   5 GDP-alpha-D-mannose[Golgi] + KLMA 60520 M8[Golgi] -> 5 GDP[Golgi] + KLMA 60520 M8 GNG G1[Golgi]  (Golgi)

7215. KLMA 60520 M8 GLNG Golgi N linked glycosylation II sec MPOLI complex (KLMA_60520_GLNG_Golgi_N_linked_glycosylation_II_sec_MPOLI_complex)
   5 GDP-alpha-D-mannose[Golgi] + KLMA 60520 M8 GNG G1[Golgi] -> 5 GDP[Golgi] + KLMA 60520 M8 GNG G2[Golgi]  (Golgi)

7216. KLMA 60520 M8 GLNG Golgi N linked glycosylation III sec MPoLII complex (KLMA_60520_GLNG_Golgi_N_linked_glycosylation_III_sec_MPoLII_complex)
   39 GDP-alpha-D-mannose[Golgi] + KLMA 60520 M8 GNG G2[Golgi] -> 39 GDP[Golgi] + KLMA 60520 M8 GNG G3[Golgi]  (Golgi)

7217. KLMA 60520 M8 GLNG Golgi N linked glycosylation II sec Mnn1p Mnn2p Mnn5p complex (KLMA_60520_GLNG_Golgi_N_linked_glycosylation_II_sec_Mnn1p_Mnn2p_Mnn5p_complex)
   5 GDP-alpha-D-mannose[Golgi] + KLMA 60520 M8 GNG G3[Golgi] -> 5 GDP[Golgi] + KLMA 60520 M8 GNG G4[Golgi]  (Golgi)

7218. KLMA_60520_M8_GNG_G4 Mature (KLMA_60520_Mature)
   KLMA 60520 M8 GNG G4[Golgi] -> KLMA 60520 M8 GNG G4 mature[Golgi]  (Golgi)

7219. KLMA_60527 folding into m (KLMA_60527_folding_m)
   KLMA 60527 peptide -> KLMA 60527 folding  (mitochondrion)

7220. KLMA_60527 Misfolding (KLMA_60527_misfold_m)
   KLMA 60527 folding -> KLMA 60527 misfolding  (mitochondrion)

7221. KLMA_60527 Misfolding (KLMA_60527_degradation_misfolding_m)
   KLMA 60527 misfolding -> KLMA 60527 subunit  (mitochondrion)

7222. KLMA_60529 folding into m (KLMA_60529_folding_m)
   KLMA 60529 peptide -> KLMA 60529 folding  (mitochondrion)

7223. KLMA_60529 Misfolding (KLMA_60529_misfold_m)
   KLMA 60529 folding -> KLMA 60529 misfolding  (mitochondrion)

7224. KLMA_60529 Misfolding (KLMA_60529_degradation_misfolding_m)
   KLMA 60529 misfolding -> KLMA 60529 subunit  (mitochondrion)

7225. KLMA_60531_ERAD2B
   KLMA_60531_misf -> KLMA_60531_misf_G1  (endoplasmic reticulum)

7226. KLMA_60531_ER no real function3 (KLMA_60531_ERAD3B)
   KLMA_60531_misf_G1 -> KLMA_60531_misf_G2  (endoplasmic reticulum)

7227. KLMA_60531_ER no real function4 (KLMA_60531_ERAD4B)
   KLMA_60531_misf_G2 -> KLMA_60531_misf_G3  (endoplasmic reticulum)

7228. KLMA 60531 GPImisfoldII (KLMA_60531_ERAD5B)
   KLMA_60531_misf_G3 -> KLMA_60531_misf_G4  (endoplasmic reticulum)

7229. KLMA_60531_Survaliancecplx formation of misfoled protein_Yos9p_Hrd3p_Hrd1p_Usa1p_Der1p (KLMA_60531_ERADL_sec_Cue1p_Ubc6p_Ubc7p_Yos9p_Hrd1p_Hrd3p_Der1p_Usa1p_complex)
   KLMA_60531_misf_G4 -> KLMA_60531_misf_G5  (endoplasmic reticulum)

7230. KLMA 60531 ERAD sec Dsk2p Rad23p Uba1p complex (KLMA_60531_ERAD7C_sec_Dsk2p_Rad23p_Uba1p_complex)
   KLMA 60531 misf G6 -> KLMA 60531 misfolding  (cytoplasm)

7231. KLMA_60531_degradation_misfolding_c
   KLMA 60531 misfolding -> KLMA 60531 subunit  (cytoplasm)

7232. r_KLMA_60531_subunit_degradation
   399 ATP + 399 H2O + KLMA 60531 subunit -> 399 H+ + 399 ADP + 399 phosphate + 21 L-glycine + 36 L-serine + 9 L-glutamate + 11 L-glutamine + 7 L-aspartate + 21 L-alanine + 18 L-asparagine + 11 L-arginine + 22 L-threonine + 3 L-cysteine + 4 L-tryptophan + 9 L-methionine + 39 L-leucine + 14 L-valine + 24 L-isoleucine + 22 L-lysine + 7 L-proline + 6 L-histidine + 9 L-phenylalanine + 15 L-tyrosine  (cytoplasm)

7233. KLMA_60531_cycle_accumulation
   KLMA_60531_misf -> KLMA_60531_misf2  (endoplasmic reticulum)

7234. KLMA_60531 Mature (KLMA_60531_Mature)
   KLMA_60531[Golgi] -> KLMA 60531 mature[Golgi]  (Golgi)

7235. KLMA_60541 folding into m (KLMA_60541_folding_m)
   KLMA 60541 peptide -> KLMA 60541 folding  (mitochondrion)

7236. KLMA_60541 Misfolding (KLMA_60541_misfold_m)
   KLMA 60541 folding -> KLMA 60541 misfolding  (mitochondrion)

7237. KLMA_60541 Misfolding (KLMA_60541_degradation_misfolding_m)
   KLMA 60541 misfolding -> KLMA 60541 subunit  (mitochondrion)

7238. KLMA_60542_ERAD2B
   KLMA_60542_misf -> KLMA_60542_misf_G1  (endoplasmic reticulum)

7239. KLMA_60542_ER no real function3 (KLMA_60542_ERAD3B)
   KLMA_60542_misf_G1 -> KLMA_60542_misf_G2  (endoplasmic reticulum)

7240. KLMA_60542_ER no real function4 (KLMA_60542_ERAD4B)
   KLMA_60542_misf_G2 -> KLMA_60542_misf_G3  (endoplasmic reticulum)

7241. KLMA 60542 GPImisfoldII (KLMA_60542_ERAD5B)
   KLMA_60542_misf_G3 -> KLMA_60542_misf_G4  (endoplasmic reticulum)

7242. KLMA_60542_Survaliancecplx formation of misfoled protein_Yos9p_Hrd3p_Hrd1p_Usa1p_Der1p (KLMA_60542_ERADL_sec_Cue1p_Ubc6p_Ubc7p_Yos9p_Hrd1p_Hrd3p_Der1p_Usa1p_complex)
   KLMA_60542_misf_G4 -> KLMA_60542_misf_G5  (endoplasmic reticulum)

7243. KLMA 60542 ERAD sec Dsk2p Rad23p Uba1p complex (KLMA_60542_ERAD7C_sec_Dsk2p_Rad23p_Uba1p_complex)
   KLMA 60542 misf G6 -> KLMA 60542 misfolding  (cytoplasm)

7244. KLMA_60542_degradation_misfolding_c
   KLMA 60542 misfolding -> KLMA 60542 subunit  (cytoplasm)

7245. r_KLMA_60542_subunit_degradation
   386 ATP + 386 H2O + KLMA 60542 subunit -> 386 H+ + 386 ADP + 386 phosphate + 17 L-glycine + 14 L-serine + 18 L-glutamate + 12 L-glutamine + 14 L-aspartate + 29 L-alanine + 14 L-asparagine + 20 L-arginine + 17 L-threonine + 5 L-cysteine + 3 L-tryptophan + 10 L-methionine + 28 L-leucine + 21 L-valine + 17 L-isoleucine + 17 L-lysine + 14 L-proline + 5 L-histidine + 9 L-phenylalanine + 14 L-tyrosine  (cytoplasm)

7246. KLMA_60542_cycle_accumulation
   KLMA_60542_misf -> KLMA_60542_misf2  (endoplasmic reticulum)

7247. KLMA_60542 Mature (KLMA_60542_Mature)
   KLMA_60542[Golgi] -> KLMA 60542 mature[Golgi]  (Golgi)

7248. KLMA_60542_mature_GLER3_final demand (KLMA_60542_GLER3_Final_demand)
   KLMA_60542_mature -> KLMA_60542_folding  (endoplasmic reticulum)

7249. KLMA 60553 OG M1 ERAD2B (KLMA_60553_ERAD2B)
   KLMA_60553_OG_M1_misf -> KLMA_60553_OG_M1_misf_G1  (endoplasmic reticulum)

7250. KLMA_60553_OG_M1_ER no real function3 (KLMA_60553_ERAD3B)
   KLMA_60553_OG_M1_misf_G1 -> KLMA_60553_OG_M1_misf_G2  (endoplasmic reticulum)

7251. KLMA_60553_OG_M1_ER no real function4 (KLMA_60553_ERAD4B)
   KLMA_60553_OG_M1_misf_G2 -> KLMA_60553_OG_M1_misf_G3  (endoplasmic reticulum)

7252. KLMA 60553 OG M1 GPImisfoldII (KLMA_60553_ERAD5B)
   KLMA_60553_OG_M1_misf_G3 -> KLMA_60553_OG_M1_misf_G4  (endoplasmic reticulum)

7253. KLMA_60553_OG_M1_Survaliancecplx formation of misfoled protein_Yos9p_Hrd3p_Hrd1p_Usa1p_Der1p (KLMA_60553_ERADL_sec_Cue1p_Ubc6p_Ubc7p_Yos9p_Hrd1p_Hrd3p_Der1p_Usa1p_complex)
   KLMA_60553_OG_M1_misf_G4 -> KLMA_60553_OG_M1_misf_G5  (endoplasmic reticulum)

7254. KLMA_60553_degradation_misfolding_c
   KLMA 60553 misfolding -> KLMA 60553 subunit  (cytoplasm)

7255. r_KLMA_60553_subunit_degradation
   695 ATP + 695 H2O + KLMA 60553 subunit -> 695 H+ + 695 ADP + 695 phosphate + 47 L-glycine + 25 L-serine + 42 L-glutamate + 15 L-glutamine + 37 L-aspartate + 31 L-alanine + 20 L-asparagine + 19 L-arginine + 35 L-threonine + 3 L-cysteine + 12 L-tryptophan + 14 L-methionine + 47 L-leucine + 17 L-valine + 33 L-isoleucine + 37 L-lysine + 33 L-proline + 13 L-histidine + 28 L-phenylalanine + 28 L-tyrosine  (cytoplasm)

7256. KLMA 60553 OG M1 cycle accumulation (KLMA_60553_cycle_accumulation)
   KLMA_60553_OG_M1_misf -> KLMA_60553_OG_M1_misf2  (endoplasmic reticulum)

7257. KLMA 60553 OG M1 GLOG Golgi O linked manosylation I sec Kre2p ktr1p ktr3p complex (KLMA_60553_GLOG_Golgi_O_linked_manosylation_I_sec_Kre2p_ktr1p_ktr3p_complex)
   3 GDP-alpha-D-mannose[Golgi] + KLMA 60553 OG M1[Golgi] -> 3 GDP[Golgi] + KLMA 60553 OG M1 GOG G1[Golgi]  (Golgi)

7258. KLMA 60553 OG M1 GLOG Golgi O linked manosylation II sec Mnn1p complex (KLMA_60553_GLOG_Golgi_O_linked_manosylation_II_sec_Mnn1p_complex)
   2 GDP-alpha-D-mannose[Golgi] + KLMA 60553 OG M1 GOG G1[Golgi] -> 2 GDP[Golgi] + KLMA 60553 OG M1 GOG G2[Golgi]  (Golgi)

7259. KLMA_60553_OG_M1_GOG_G2 Mature (KLMA_60553_Mature)
   KLMA 60553 OG M1 GOG G2[Golgi] -> KLMA 60553 OG M1 GOG G2 mature[Golgi]  (Golgi)

7260. KLMA_60556_ERAD2B
   KLMA_60556_misf -> KLMA_60556_misf_G1  (endoplasmic reticulum)

7261. KLMA_60556_ER no real function3 (KLMA_60556_ERAD3B)
   KLMA_60556_misf_G1 -> KLMA_60556_misf_G2  (endoplasmic reticulum)

7262. KLMA_60556_ER no real function4 (KLMA_60556_ERAD4B)
   KLMA_60556_misf_G2 -> KLMA_60556_misf_G3  (endoplasmic reticulum)

7263. KLMA 60556 GPImisfoldII (KLMA_60556_ERAD5B)
   KLMA_60556_misf_G3 -> KLMA_60556_misf_G4  (endoplasmic reticulum)

7264. KLMA_60556_Survaliancecplx formation of misfoled protein_Yos9p_Hrd3p_Hrd1p_Usa1p_Der1p (KLMA_60556_ERADL_sec_Cue1p_Ubc6p_Ubc7p_Yos9p_Hrd1p_Hrd3p_Der1p_Usa1p_complex)
   KLMA_60556_misf_G4 -> KLMA_60556_misf_G5  (endoplasmic reticulum)

7265. KLMA 60556 ERAD sec Dsk2p Rad23p Uba1p complex (KLMA_60556_ERAD7C_sec_Dsk2p_Rad23p_Uba1p_complex)
   KLMA 60556 misf G6 -> KLMA 60556 misfolding  (cytoplasm)

7266. KLMA_60556_degradation_misfolding_c
   KLMA 60556 misfolding -> KLMA 60556 subunit  (cytoplasm)

7267. r_KLMA_60556_subunit_degradation
   733 ATP + 733 H2O + KLMA 60556 subunit -> 733 H+ + 733 ADP + 733 phosphate + 45 L-glycine + 50 L-serine + 20 L-glutamate + 15 L-glutamine + 25 L-aspartate + 48 L-alanine + 24 L-asparagine + 16 L-arginine + 38 L-threonine + 11 L-cysteine + 17 L-tryptophan + 13 L-methionine + 54 L-leucine + 47 L-valine + 49 L-isoleucine + 24 L-lysine + 21 L-proline + 6 L-histidine + 22 L-phenylalanine + 20 L-tyrosine  (cytoplasm)

7268. KLMA_60556_cycle_accumulation
   KLMA_60556_misf -> KLMA_60556_misf2  (endoplasmic reticulum)

7269. KLMA_60556 Mature (KLMA_60556_Mature)
   KLMA_60556[Golgi] -> KLMA 60556 mature[Golgi]  (Golgi)

7270. KLMA_60557 folding into vm (KLMA_60557_folding_vm)
   KLMA_60557_peptide -> KLMA_60557_folding  (vacuolar membrane)

7271. KLMA_60557 Misfolding (KLMA_60557_misfold_vm)
   KLMA_60557_folding -> KLMA_60557_misfolding  (vacuolar membrane)

7272. KLMA_60557 Misfolding (KLMA_60557_degradation_misfolding_vm)
   KLMA_60557_misfolding -> KLMA_60557_subunit  (vacuolar membrane)

7273. KLMA 60558 M9 ERAD2B (KLMA_60558_ERAD2B)
   KLMA_60558_M9_misf -> KLMA_60558_M9_misf_G1  (endoplasmic reticulum)

7274. KLMA 60558 M9 GPImisfoldII (KLMA_60558_ERAD5B)
   KLMA_60558_M9_misf_G3 -> KLMA_60558_M9_misf_G4  (endoplasmic reticulum)

7275. KLMA_60558_M9_Survaliancecplx formation of misfoled protein_Yos9p_Hrd3p_Hrd1p_Usa1p_Der1p (KLMA_60558_ERADL_sec_Cue1p_Ubc6p_Ubc7p_Yos9p_Hrd1p_Hrd3p_Der1p_Usa1p_complex)
   KLMA_60558_M9_misf_G4 -> KLMA_60558_M9_misf_G5  (endoplasmic reticulum)

7276. KLMA_60558_degradation_misfolding_c
   KLMA 60558 misfolding -> KLMA 60558 subunit  (cytoplasm)

7277. r_KLMA_60558_subunit_degradation
   709 ATP + 709 H2O + KLMA 60558 subunit -> 709 H+ + 709 ADP + 709 phosphate + 47 L-glycine + 45 L-serine + 21 L-glutamate + 16 L-glutamine + 13 L-aspartate + 54 L-alanine + 18 L-asparagine + 13 L-arginine + 24 L-threonine + 10 L-cysteine + 4 L-tryptophan + 21 L-methionine + 56 L-leucine + 54 L-valine + 42 L-isoleucine + 27 L-lysine + 15 L-proline + 7 L-histidine + 39 L-phenylalanine + 21 L-tyrosine  (cytoplasm)

7278. KLMA 60558 M9 cycle accumulation (KLMA_60558_cycle_accumulation)
   KLMA_60558_M9_misf -> KLMA_60558_M9_misf2  (endoplasmic reticulum)

7279. KLMA 60558 M8 GLNG Golgi N linked glycosylation I sec Och1p complex (KLMA_60558_GLNG_Golgi_N_linked_glycosylation_I_sec_Och1p_complex)
   3 GDP-alpha-D-mannose[Golgi] + KLMA 60558 M8[Golgi] -> 3 GDP[Golgi] + KLMA 60558 M8 GNG G1[Golgi]  (Golgi)

7280. KLMA 60558 M8 GLNG Golgi N linked glycosylation II sec MPOLI complex (KLMA_60558_GLNG_Golgi_N_linked_glycosylation_II_sec_MPOLI_complex)
   3 GDP-alpha-D-mannose[Golgi] + KLMA 60558 M8 GNG G1[Golgi] -> 3 GDP[Golgi] + KLMA 60558 M8 GNG G2[Golgi]  (Golgi)

7281. KLMA 60558 M8 GLNG Golgi N linked glycosylation III sec MPoLII complex (KLMA_60558_GLNG_Golgi_N_linked_glycosylation_III_sec_MPoLII_complex)
   23.4 GDP-alpha-D-mannose[Golgi] + KLMA 60558 M8 GNG G2[Golgi] -> 23.4 GDP[Golgi] + KLMA 60558 M8 GNG G3[Golgi]  (Golgi)

7282. KLMA 60558 M8 GLNG Golgi N linked glycosylation II sec Mnn1p Mnn2p Mnn5p complex (KLMA_60558_GLNG_Golgi_N_linked_glycosylation_II_sec_Mnn1p_Mnn2p_Mnn5p_complex)
   3 GDP-alpha-D-mannose[Golgi] + KLMA 60558 M8 GNG G3[Golgi] -> 3 GDP[Golgi] + KLMA 60558 M8 GNG G4[Golgi]  (Golgi)

7283. KLMA_60558_M8_GNG_G4 Mature (KLMA_60558_Mature)
   KLMA 60558 M8 GNG G4[Golgi] -> KLMA 60558 M8 GNG G4 mature[Golgi]  (Golgi)

7284. KLMA 70001 M9 ERAD2B (KLMA_70001_ERAD2B)
   KLMA_70001_M9_misf -> KLMA_70001_M9_misf_G1  (endoplasmic reticulum)

7285. KLMA 70001 M9 GPImisfoldII (KLMA_70001_ERAD5B)
   KLMA_70001_M9_misf_G3 -> KLMA_70001_M9_misf_G4  (endoplasmic reticulum)

7286. KLMA_70001_M9_Survaliancecplx formation of misfoled protein_Yos9p_Hrd3p_Hrd1p_Usa1p_Der1p (KLMA_70001_ERADL_sec_Cue1p_Ubc6p_Ubc7p_Yos9p_Hrd1p_Hrd3p_Der1p_Usa1p_complex)
   KLMA_70001_M9_misf_G4 -> KLMA_70001_M9_misf_G5  (endoplasmic reticulum)

7287. KLMA_70001_degradation_misfolding_c
   KLMA 70001 misfolding -> KLMA 70001 subunit  (cytoplasm)

7288. r_KLMA_70001_subunit_degradation
   709 ATP + 709 H2O + KLMA 70001 subunit -> 709 H+ + 709 ADP + 709 phosphate + 48 L-glycine + 45 L-serine + 21 L-glutamate + 16 L-glutamine + 12 L-aspartate + 54 L-alanine + 18 L-asparagine + 13 L-arginine + 24 L-threonine + 10 L-cysteine + 4 L-tryptophan + 21 L-methionine + 56 L-leucine + 54 L-valine + 42 L-isoleucine + 27 L-lysine + 15 L-proline + 7 L-histidine + 39 L-phenylalanine + 21 L-tyrosine  (cytoplasm)

7289. KLMA 70001 M9 cycle accumulation (KLMA_70001_cycle_accumulation)
   KLMA_70001_M9_misf -> KLMA_70001_M9_misf2  (endoplasmic reticulum)

7290. KLMA 70001 M8 GLNG Golgi N linked glycosylation I sec Och1p complex (KLMA_70001_GLNG_Golgi_N_linked_glycosylation_I_sec_Och1p_complex)
   3 GDP-alpha-D-mannose[Golgi] + KLMA 70001 M8[Golgi] -> 3 GDP[Golgi] + KLMA 70001 M8 GNG G1[Golgi]  (Golgi)

7291. KLMA 70001 M8 GLNG Golgi N linked glycosylation II sec MPOLI complex (KLMA_70001_GLNG_Golgi_N_linked_glycosylation_II_sec_MPOLI_complex)
   3 GDP-alpha-D-mannose[Golgi] + KLMA 70001 M8 GNG G1[Golgi] -> 3 GDP[Golgi] + KLMA 70001 M8 GNG G2[Golgi]  (Golgi)

7292. KLMA 70001 M8 GLNG Golgi N linked glycosylation III sec MPoLII complex (KLMA_70001_GLNG_Golgi_N_linked_glycosylation_III_sec_MPoLII_complex)
   23.4 GDP-alpha-D-mannose[Golgi] + KLMA 70001 M8 GNG G2[Golgi] -> 23.4 GDP[Golgi] + KLMA 70001 M8 GNG G3[Golgi]  (Golgi)

7293. KLMA 70001 M8 GLNG Golgi N linked glycosylation II sec Mnn1p Mnn2p Mnn5p complex (KLMA_70001_GLNG_Golgi_N_linked_glycosylation_II_sec_Mnn1p_Mnn2p_Mnn5p_complex)
   3 GDP-alpha-D-mannose[Golgi] + KLMA 70001 M8 GNG G3[Golgi] -> 3 GDP[Golgi] + KLMA 70001 M8 GNG G4[Golgi]  (Golgi)

7294. KLMA_70001_M8_GNG_G4 Mature (KLMA_70001_Mature)
   KLMA 70001 M8 GNG G4[Golgi] -> KLMA 70001 M8 GNG G4 mature[Golgi]  (Golgi)

7295. KLMA 70003 OG M1 M9 ERAD2B (KLMA_70003_ERAD2B)
   KLMA_70003_OG_M1_M9_misf -> KLMA_70003_OG_M1_M9_misf_G1  (endoplasmic reticulum)

7296. KLMA 70003 OG M1 M9 GPImisfoldII (KLMA_70003_ERAD5B)
   KLMA_70003_OG_M1_M9_misf_G3 -> KLMA_70003_OG_M1_M9_misf_G4  (endoplasmic reticulum)

7297. KLMA_70003_OG_M1_M9_Survaliancecplx formation of misfoled protein_Yos9p_Hrd3p_Hrd1p_Usa1p_Der1p (KLMA_70003_ERADL_sec_Cue1p_Ubc6p_Ubc7p_Yos9p_Hrd1p_Hrd3p_Der1p_Usa1p_complex)
   KLMA_70003_OG_M1_M9_misf_G4 -> KLMA_70003_OG_M1_M9_misf_G5  (endoplasmic reticulum)

7298. KLMA_70003_degradation_misfolding_c
   KLMA 70003 misfolding -> KLMA 70003 subunit  (cytoplasm)

7299. r_KLMA_70003_subunit_degradation
   650 ATP + 650 H2O + KLMA 70003 subunit -> 650 H+ + 650 ADP + 650 phosphate + 35 L-glycine + 48 L-serine + 23 L-glutamate + 17 L-glutamine + 11 L-aspartate + 34 L-alanine + 19 L-asparagine + 15 L-arginine + 33 L-threonine + 5 L-cysteine + 3 L-tryptophan + 13 L-methionine + 53 L-leucine + 35 L-valine + 48 L-isoleucine + 25 L-lysine + 20 L-proline + 7 L-histidine + 39 L-phenylalanine + 18 L-tyrosine  (cytoplasm)

7300. KLMA 70003 OG M1 M9 cycle accumulation (KLMA_70003_cycle_accumulation)
   KLMA_70003_OG_M1_M9_misf -> KLMA_70003_OG_M1_M9_misf2  (endoplasmic reticulum)

7301. KLMA 70003 OG M1 M8 GLNG Golgi N linked glycosylation I sec Och1p complex (KLMA_70003_GLNG_Golgi_N_linked_glycosylation_I_sec_Och1p_complex)
   2 GDP-alpha-D-mannose[Golgi] + KLMA 70003 OG M1 M8[Golgi] -> 2 GDP[Golgi] + KLMA 70003 OG M1 M8 GNG G1[Golgi]  (Golgi)

7302. KLMA 70003 OG M1 M8 GLNG Golgi N linked glycosylation II sec MPOLI complex (KLMA_70003_GLNG_Golgi_N_linked_glycosylation_II_sec_MPOLI_complex)
   2 GDP-alpha-D-mannose[Golgi] + KLMA 70003 OG M1 M8 GNG G1[Golgi] -> 2 GDP[Golgi] + KLMA 70003 OG M1 M8 GNG G2[Golgi]  (Golgi)

7303. KLMA 70003 OG M1 M8 GLNG Golgi N linked glycosylation III sec MPoLII complex (KLMA_70003_GLNG_Golgi_N_linked_glycosylation_III_sec_MPoLII_complex)
   15.6 GDP-alpha-D-mannose[Golgi] + KLMA 70003 OG M1 M8 GNG G2[Golgi] -> 15.6 GDP[Golgi] + KLMA 70003 OG M1 M8 GNG G3[Golgi]  (Golgi)

7304. KLMA 70003 OG M1 M8 GLNG Golgi N linked glycosylation II sec Mnn1p Mnn2p Mnn5p complex (KLMA_70003_GLNG_Golgi_N_linked_glycosylation_II_sec_Mnn1p_Mnn2p_Mnn5p_complex)
   2 GDP-alpha-D-mannose[Golgi] + KLMA 70003 OG M1 M8 GNG G3[Golgi] -> 2 GDP[Golgi] + KLMA 70003 OG M1 M8 GNG G4[Golgi]  (Golgi)

7305. KLMA 70003 OG M1 M8 GNG G4 GLOG Golgi O linked manosylation I sec Kre2p ktr1p ktr3p complex (KLMA_70003_GLOG_Golgi_O_linked_manosylation_I_sec_Kre2p_ktr1p_ktr3p_complex)
   3 GDP-alpha-D-mannose[Golgi] + KLMA 70003 OG M1 M8 GNG G4[Golgi] -> 3 GDP[Golgi] + KLMA 70003 OG M1 M8 GNG G4 GOG G1[Golgi]  (Golgi)

7306. KLMA 70003 OG M1 M8 GNG G4 GLOG Golgi O linked manosylation II sec Mnn1p complex (KLMA_70003_GLOG_Golgi_O_linked_manosylation_II_sec_Mnn1p_complex)
   2 GDP-alpha-D-mannose[Golgi] + KLMA 70003 OG M1 M8 GNG G4 GOG G1[Golgi] -> 2 GDP[Golgi] + KLMA 70003 OG M1 M8 GNG G4 GOG G2[Golgi]  (Golgi)

7307. KLMA_70003_OG_M1_M8_GNG_G4_GOG_G2 Mature (KLMA_70003_Mature)
   KLMA 70003 OG M1 M8 GNG G4 GOG G2[Golgi] -> KLMA 70003 OG M1 M8 GNG G4 GOG G2 mature[Golgi]  (Golgi)

7308. KLMA_70007_ERAD2B
   KLMA_70007_misf -> KLMA_70007_misf_G1  (endoplasmic reticulum)

7309. KLMA_70007_ER no real function3 (KLMA_70007_ERAD3B)
   KLMA_70007_misf_G1 -> KLMA_70007_misf_G2  (endoplasmic reticulum)

7310. KLMA_70007_ER no real function4 (KLMA_70007_ERAD4B)
   KLMA_70007_misf_G2 -> KLMA_70007_misf_G3  (endoplasmic reticulum)

7311. KLMA 70007 GPImisfoldII (KLMA_70007_ERAD5B)
   KLMA_70007_misf_G3 -> KLMA_70007_misf_G4  (endoplasmic reticulum)

7312. KLMA_70007_Survaliancecplx formation of misfoled protein_Yos9p_Hrd3p_Hrd1p_Usa1p_Der1p (KLMA_70007_ERADL_sec_Cue1p_Ubc6p_Ubc7p_Yos9p_Hrd1p_Hrd3p_Der1p_Usa1p_complex)
   KLMA_70007_misf_G4 -> KLMA_70007_misf_G5  (endoplasmic reticulum)

7313. KLMA 70007 ERAD sec Dsk2p Rad23p Uba1p complex (KLMA_70007_ERAD7C_sec_Dsk2p_Rad23p_Uba1p_complex)
   KLMA 70007 misf G6 -> KLMA 70007 misfolding  (cytoplasm)

7314. KLMA_70007_degradation_misfolding_c
   KLMA 70007 misfolding -> KLMA 70007 subunit  (cytoplasm)

7315. r_KLMA_70007_subunit_degradation
   674 ATP + 674 H2O + KLMA 70007 subunit -> 674 H+ + 674 ADP + 674 phosphate + 51 L-glycine + 47 L-serine + 18 L-glutamate + 7 L-glutamine + 14 L-aspartate + 45 L-alanine + 26 L-asparagine + 18 L-arginine + 30 L-threonine + 14 L-cysteine + 15 L-tryptophan + 19 L-methionine + 48 L-leucine + 38 L-valine + 36 L-isoleucine + 14 L-lysine + 16 L-proline + 7 L-histidine + 34 L-phenylalanine + 23 L-tyrosine  (cytoplasm)

7316. KLMA_70007_cycle_accumulation
   KLMA_70007_misf -> KLMA_70007_misf2  (endoplasmic reticulum)

7317. KLMA_70007 Mature (KLMA_70007_Mature)
   KLMA_70007[Golgi] -> KLMA 70007 mature[Golgi]  (Golgi)

7318. KLMA 70045 OG M1 M9 ERAD2B (KLMA_70045_ERAD2B)
   KLMA_70045_OG_M1_M9_misf -> KLMA_70045_OG_M1_M9_misf_G1  (endoplasmic reticulum)

7319. KLMA 70045 OG M1 M9 GPImisfoldII (KLMA_70045_ERAD5B)
   KLMA_70045_OG_M1_M9_misf_G3 -> KLMA_70045_OG_M1_M9_misf_G4  (endoplasmic reticulum)

7320. KLMA 70045 OG M1 M9 sec Cue1p Ubc6p Ubc7p Hrd1p Hrd3p Der1p complex (KLMA_70045_ERADM_sec_Cue1p_Ubc6p_Ubc7p_Hrd1p_Hrd3p_Der1p_complex)
   KLMA_70045_OG_M1_M9_misf_G4 -> KLMA_70045_OG_M1_M9_misf_G5  (endoplasmic reticulum)

7321. KLMA 70045 OG M1 M9 ERADM2 sec Cue1p Ubc6p Ubc7p Doa10p complex (KLMA_70045_ERADM2_sec_Cue1p_Ubc6p_Ubc7p_Doa10p_complex)
   KLMA_70045_OG_M1_M9_misf_G4 -> KLMA_70045_OG_M1_M9_misf_G5  (endoplasmic reticulum)

7322. KLMA_70045_degradation_misfolding_c
   KLMA 70045 misfolding -> KLMA 70045 subunit  (cytoplasm)

7323. r_KLMA_70045_subunit_degradation
   757 ATP + 757 H2O + KLMA 70045 subunit -> 757 H+ + 757 ADP + 757 phosphate + 44 L-glycine + 25 L-serine + 38 L-glutamate + 20 L-glutamine + 39 L-aspartate + 23 L-alanine + 35 L-asparagine + 12 L-arginine + 42 L-threonine + 3 L-cysteine + 7 L-tryptophan + 17 L-methionine + 52 L-leucine + 45 L-valine + 34 L-isoleucine + 28 L-lysine + 34 L-proline + 25 L-histidine + 33 L-phenylalanine + 28 L-tyrosine  (cytoplasm)

7324. KLMA 70045 OG M1 M9 cycle accumulation (KLMA_70045_cycle_accumulation)
   KLMA_70045_OG_M1_M9_misf -> KLMA_70045_OG_M1_M9_misf2  (endoplasmic reticulum)

7325. KLMA 70045 OG M1 M8 GLNG Golgi N linked glycosylation I sec Och1p complex (KLMA_70045_GLNG_Golgi_N_linked_glycosylation_I_sec_Och1p_complex)
   8 GDP-alpha-D-mannose[Golgi] + KLMA 70045 OG M1 M8[Golgi] -> 8 GDP[Golgi] + KLMA 70045 OG M1 M8 GNG G1[Golgi]  (Golgi)

7326. KLMA 70045 OG M1 M8 GLNG Golgi N linked glycosylation II sec MPOLI complex (KLMA_70045_GLNG_Golgi_N_linked_glycosylation_II_sec_MPOLI_complex)
   8 GDP-alpha-D-mannose[Golgi] + KLMA 70045 OG M1 M8 GNG G1[Golgi] -> 8 GDP[Golgi] + KLMA 70045 OG M1 M8 GNG G2[Golgi]  (Golgi)

7327. KLMA 70045 OG M1 M8 GLNG Golgi N linked glycosylation III sec MPoLII complex (KLMA_70045_GLNG_Golgi_N_linked_glycosylation_III_sec_MPoLII_complex)
   62.4 GDP-alpha-D-mannose[Golgi] + KLMA 70045 OG M1 M8 GNG G2[Golgi] -> 62.4 GDP[Golgi] + KLMA 70045 OG M1 M8 GNG G3[Golgi]  (Golgi)

7328. KLMA 70045 OG M1 M8 GLNG Golgi N linked glycosylation II sec Mnn1p Mnn2p Mnn5p complex (KLMA_70045_GLNG_Golgi_N_linked_glycosylation_II_sec_Mnn1p_Mnn2p_Mnn5p_complex)
   8 GDP-alpha-D-mannose[Golgi] + KLMA 70045 OG M1 M8 GNG G3[Golgi] -> 8 GDP[Golgi] + KLMA 70045 OG M1 M8 GNG G4[Golgi]  (Golgi)

7329. KLMA 70045 OG M1 M8 GNG G4 GLOG Golgi O linked manosylation I sec Kre2p ktr1p ktr3p complex (KLMA_70045_GLOG_Golgi_O_linked_manosylation_I_sec_Kre2p_ktr1p_ktr3p_complex)
   3 GDP-alpha-D-mannose[Golgi] + KLMA 70045 OG M1 M8 GNG G4[Golgi] -> 3 GDP[Golgi] + KLMA 70045 OG M1 M8 GNG G4 GOG G1[Golgi]  (Golgi)

7330. KLMA 70045 OG M1 M8 GNG G4 GLOG Golgi O linked manosylation II sec Mnn1p complex (KLMA_70045_GLOG_Golgi_O_linked_manosylation_II_sec_Mnn1p_complex)
   2 GDP-alpha-D-mannose[Golgi] + KLMA 70045 OG M1 M8 GNG G4 GOG G1[Golgi] -> 2 GDP[Golgi] + KLMA 70045 OG M1 M8 GNG G4 GOG G2[Golgi]  (Golgi)

7331. KLMA_70045_OG_M1_M8_GNG_G4_GOG_G2 Mature (KLMA_70045_Mature)
   KLMA 70045 OG M1 M8 GNG G4 GOG G2[Golgi] -> KLMA 70045 OG M1 M8 GNG G4 GOG G2 mature[Golgi]  (Golgi)

7332. KLMA_70045_OG_M1_M8_GNG_G4_GOG_G2_mature_GLER3_final demand (KLMA_70045_GLER3_Final_demand)
   KLMA_70045_mature -> KLMA_70045_folding  (endoplasmic reticulum)

7333. KLMA 70050 M9 ERAD2B (KLMA_70050_ERAD2B)
   KLMA_70050_M9_misf -> KLMA_70050_M9_misf_G1  (endoplasmic reticulum)

7334. KLMA 70050 M9 GPImisfoldII (KLMA_70050_ERAD5B)
   KLMA_70050_M9_misf_G3 -> KLMA_70050_M9_misf_G4  (endoplasmic reticulum)

7335. KLMA_70050_M9_Survaliancecplx formation of misfoled protein_Yos9p_Hrd3p_Hrd1p_Usa1p_Der1p (KLMA_70050_ERADL_sec_Cue1p_Ubc6p_Ubc7p_Yos9p_Hrd1p_Hrd3p_Der1p_Usa1p_complex)
   KLMA_70050_M9_misf_G4 -> KLMA_70050_M9_misf_G5  (endoplasmic reticulum)

7336. KLMA_70050_degradation_misfolding_c
   KLMA 70050 misfolding -> KLMA 70050 subunit  (cytoplasm)

7337. r_KLMA_70050_subunit_degradation
   621 ATP + 621 H2O + KLMA 70050 subunit -> 621 H+ + 621 ADP + 621 phosphate + 34 L-glycine + 47 L-serine + 27 L-glutamate + 11 L-glutamine + 13 L-aspartate + 23 L-alanine + 16 L-asparagine + 12 L-arginine + 26 L-threonine + 8 L-cysteine + 10 L-tryptophan + 21 L-methionine + 59 L-leucine + 32 L-valine + 52 L-isoleucine + 22 L-lysine + 14 L-proline + 7 L-histidine + 32 L-phenylalanine + 13 L-tyrosine  (cytoplasm)

7338. KLMA 70050 M9 cycle accumulation (KLMA_70050_cycle_accumulation)
   KLMA_70050_M9_misf -> KLMA_70050_M9_misf2  (endoplasmic reticulum)

7339. KLMA 70050 M8 GLNG Golgi N linked glycosylation I sec Och1p complex (KLMA_70050_GLNG_Golgi_N_linked_glycosylation_I_sec_Och1p_complex)
   GDP-alpha-D-mannose[Golgi] + KLMA 70050 M8[Golgi] -> GDP[Golgi] + KLMA 70050 M8 GNG G1[Golgi]  (Golgi)

7340. KLMA 70050 M8 GLNG Golgi N linked glycosylation II sec MPOLI complex (KLMA_70050_GLNG_Golgi_N_linked_glycosylation_II_sec_MPOLI_complex)
   GDP-alpha-D-mannose[Golgi] + KLMA 70050 M8 GNG G1[Golgi] -> GDP[Golgi] + KLMA 70050 M8 GNG G2[Golgi]  (Golgi)

7341. KLMA 70050 M8 GLNG Golgi N linked glycosylation III sec MPoLII complex (KLMA_70050_GLNG_Golgi_N_linked_glycosylation_III_sec_MPoLII_complex)
   7.8 GDP-alpha-D-mannose[Golgi] + KLMA 70050 M8 GNG G2[Golgi] -> 7.8 GDP[Golgi] + KLMA 70050 M8 GNG G3[Golgi]  (Golgi)

7342. KLMA 70050 M8 GLNG Golgi N linked glycosylation II sec Mnn1p Mnn2p Mnn5p complex (KLMA_70050_GLNG_Golgi_N_linked_glycosylation_II_sec_Mnn1p_Mnn2p_Mnn5p_complex)
   GDP-alpha-D-mannose[Golgi] + KLMA 70050 M8 GNG G3[Golgi] -> GDP[Golgi] + KLMA 70050 M8 GNG G4[Golgi]  (Golgi)

7343. KLMA_70050_M8_GNG_G4 Mature (KLMA_70050_Mature)
   KLMA 70050 M8 GNG G4[Golgi] -> KLMA 70050 M8 GNG G4 mature[Golgi]  (Golgi)

7344. KLMA_70077 folding into m (KLMA_70077_folding_m)
   KLMA 70077 peptide -> KLMA 70077 folding  (mitochondrion)

7345. KLMA_70077 Misfolding (KLMA_70077_misfold_m)
   KLMA 70077 folding -> KLMA 70077 misfolding  (mitochondrion)

7346. KLMA_70077 Misfolding (KLMA_70077_degradation_misfolding_m)
   KLMA 70077 misfolding -> KLMA 70077 subunit  (mitochondrion)

7347. KLMA_70083_ERAD2B
   KLMA_70083_misf -> KLMA_70083_misf_G1  (endoplasmic reticulum)

7348. KLMA_70083_ER no real function3 (KLMA_70083_ERAD3B)
   KLMA_70083_misf_G1 -> KLMA_70083_misf_G2  (endoplasmic reticulum)

7349. KLMA_70083_ER no real function4 (KLMA_70083_ERAD4B)
   KLMA_70083_misf_G2 -> KLMA_70083_misf_G3  (endoplasmic reticulum)

7350. KLMA 70083 GPImisfoldII (KLMA_70083_ERAD5B)
   KLMA_70083_misf_G3 -> KLMA_70083_misf_G4  (endoplasmic reticulum)

7351. KLMA_70083_Survaliancecplx formation of misfoled protein_Yos9p_Hrd3p_Hrd1p_Usa1p_Der1p (KLMA_70083_ERADL_sec_Cue1p_Ubc6p_Ubc7p_Yos9p_Hrd1p_Hrd3p_Der1p_Usa1p_complex)
   KLMA_70083_misf_G4 -> KLMA_70083_misf_G5  (endoplasmic reticulum)

7352. KLMA 70083 ERAD sec Dsk2p Rad23p Uba1p complex (KLMA_70083_ERAD7C_sec_Dsk2p_Rad23p_Uba1p_complex)
   KLMA 70083 misf G6 -> KLMA 70083 misfolding  (cytoplasm)

7353. KLMA_70083_degradation_misfolding_c
   KLMA 70083 misfolding -> KLMA 70083 subunit  (cytoplasm)

7354. r_KLMA_70083_subunit_degradation
   824 ATP + 824 H2O + KLMA 70083 subunit -> 824 H+ + 824 ADP + 824 phosphate + 36 L-glycine + 56 L-serine + 29 L-glutamate + 16 L-glutamine + 23 L-aspartate + 45 L-alanine + 29 L-asparagine + 24 L-arginine + 44 L-threonine + 7 L-cysteine + 18 L-tryptophan + 16 L-methionine + 60 L-leucine + 56 L-valine + 40 L-isoleucine + 28 L-lysine + 23 L-proline + 14 L-histidine + 44 L-phenylalanine + 27 L-tyrosine  (cytoplasm)

7355. KLMA_70083_cycle_accumulation
   KLMA_70083_misf -> KLMA_70083_misf2  (endoplasmic reticulum)

7356. KLMA_70083 Mature (KLMA_70083_Mature)
   KLMA_70083[Golgi] -> KLMA 70083 mature[Golgi]  (Golgi)

7357. KLMA 70086 M9 ERAD2B (KLMA_70086_ERAD2B)
   KLMA_70086_M9_misf -> KLMA_70086_M9_misf_G1  (endoplasmic reticulum)

7358. KLMA 70086 M9 GPImisfoldII (KLMA_70086_ERAD5B)
   KLMA_70086_M9_misf_G3 -> KLMA_70086_M9_misf_G4  (endoplasmic reticulum)

7359. KLMA_70086_M9_Survaliancecplx formation of misfoled protein_Yos9p_Hrd3p_Hrd1p_Usa1p_Der1p (KLMA_70086_ERADL_sec_Cue1p_Ubc6p_Ubc7p_Yos9p_Hrd1p_Hrd3p_Der1p_Usa1p_complex)
   KLMA_70086_M9_misf_G4 -> KLMA_70086_M9_misf_G5  (endoplasmic reticulum)

7360. KLMA_70086_degradation_misfolding_c
   KLMA 70086 misfolding -> KLMA 70086 subunit  (cytoplasm)

7361. r_KLMA_70086_subunit_degradation
   724 ATP + 724 H2O + KLMA 70086 subunit -> 724 H+ + 724 ADP + 724 phosphate + 40 L-glycine + 28 L-serine + 52 L-glutamate + 16 L-glutamine + 27 L-aspartate + 35 L-alanine + 28 L-asparagine + 26 L-arginine + 36 L-threonine + 9 L-cysteine + 5 L-tryptophan + 13 L-methionine + 57 L-leucine + 44 L-valine + 34 L-isoleucine + 32 L-lysine + 24 L-proline + 20 L-histidine + 18 L-phenylalanine + 14 L-tyrosine  (cytoplasm)

7362. KLMA 70086 M9 cycle accumulation (KLMA_70086_cycle_accumulation)
   KLMA_70086_M9_misf -> KLMA_70086_M9_misf2  (endoplasmic reticulum)

7363. KLMA 70086 M8 GLNG Golgi N linked glycosylation I sec Och1p complex (KLMA_70086_GLNG_Golgi_N_linked_glycosylation_I_sec_Och1p_complex)
   5 GDP-alpha-D-mannose[Golgi] + KLMA 70086 M8[Golgi] -> 5 GDP[Golgi] + KLMA 70086 M8 GNG G1[Golgi]  (Golgi)

7364. KLMA 70086 M8 GLNG Golgi N linked glycosylation II sec MPOLI complex (KLMA_70086_GLNG_Golgi_N_linked_glycosylation_II_sec_MPOLI_complex)
   5 GDP-alpha-D-mannose[Golgi] + KLMA 70086 M8 GNG G1[Golgi] -> 5 GDP[Golgi] + KLMA 70086 M8 GNG G2[Golgi]  (Golgi)

7365. KLMA 70086 M8 GLNG Golgi N linked glycosylation III sec MPoLII complex (KLMA_70086_GLNG_Golgi_N_linked_glycosylation_III_sec_MPoLII_complex)
   39 GDP-alpha-D-mannose[Golgi] + KLMA 70086 M8 GNG G2[Golgi] -> 39 GDP[Golgi] + KLMA 70086 M8 GNG G3[Golgi]  (Golgi)

7366. KLMA 70086 M8 GLNG Golgi N linked glycosylation II sec Mnn1p Mnn2p Mnn5p complex (KLMA_70086_GLNG_Golgi_N_linked_glycosylation_II_sec_Mnn1p_Mnn2p_Mnn5p_complex)
   5 GDP-alpha-D-mannose[Golgi] + KLMA 70086 M8 GNG G3[Golgi] -> 5 GDP[Golgi] + KLMA 70086 M8 GNG G4[Golgi]  (Golgi)

7367. KLMA_70086_M8_GNG_G4 Mature (KLMA_70086_Mature)
   KLMA 70086 M8 GNG G4[Golgi] -> KLMA 70086 M8 GNG G4 mature[Golgi]  (Golgi)

7368. KLMA 70104 M9 ERAD2B (KLMA_70104_ERAD2B)
   KLMA_70104_M9_misf -> KLMA_70104_M9_misf_G1  (endoplasmic reticulum)

7369. KLMA 70104 M9 GPImisfoldII (KLMA_70104_ERAD5B)
   KLMA_70104_M9_misf_G3 -> KLMA_70104_M9_misf_G4  (endoplasmic reticulum)

7370. KLMA_70104_M9_Survaliancecplx formation of misfoled protein_Yos9p_Hrd3p_Hrd1p_Usa1p_Der1p (KLMA_70104_ERADL_sec_Cue1p_Ubc6p_Ubc7p_Yos9p_Hrd1p_Hrd3p_Der1p_Usa1p_complex)
   KLMA_70104_M9_misf_G4 -> KLMA_70104_M9_misf_G5  (endoplasmic reticulum)

7371. KLMA_70104_degradation_misfolding_c
   KLMA 70104 misfolding -> KLMA 70104 subunit  (cytoplasm)

7372. r_KLMA_70104_subunit_degradation
   900 ATP + 900 H2O + KLMA 70104 subunit -> 900 H+ + 900 ADP + 900 phosphate + 44 L-glycine + 44 L-serine + 23 L-glutamate + 14 L-glutamine + 32 L-aspartate + 49 L-alanine + 28 L-asparagine + 29 L-arginine + 40 L-threonine + 18 L-cysteine + 13 L-tryptophan + 20 L-methionine + 45 L-leucine + 65 L-valine + 50 L-isoleucine + 39 L-lysine + 24 L-proline + 26 L-histidine + 50 L-phenylalanine + 41 L-tyrosine  (cytoplasm)

7373. KLMA 70104 M9 cycle accumulation (KLMA_70104_cycle_accumulation)
   KLMA_70104_M9_misf -> KLMA_70104_M9_misf2  (endoplasmic reticulum)

7374. KLMA 70104 M8 GLNG Golgi N linked glycosylation I sec Och1p complex (KLMA_70104_GLNG_Golgi_N_linked_glycosylation_I_sec_Och1p_complex)
   6 GDP-alpha-D-mannose[Golgi] + KLMA 70104 M8[Golgi] -> 6 GDP[Golgi] + KLMA 70104 M8 GNG G1[Golgi]  (Golgi)

7375. KLMA 70104 M8 GLNG Golgi N linked glycosylation II sec MPOLI complex (KLMA_70104_GLNG_Golgi_N_linked_glycosylation_II_sec_MPOLI_complex)
   6 GDP-alpha-D-mannose[Golgi] + KLMA 70104 M8 GNG G1[Golgi] -> 6 GDP[Golgi] + KLMA 70104 M8 GNG G2[Golgi]  (Golgi)